Glutathione metabolism - Cutibacterium acnes KPA171202
KEGG pathway pac00480
Organism: Cutibacterium acnes KPA171202 (Prokaryotes > Bacteria > Actinomycetota > Cutibacterium)
The steps and any description are KEGG's general ones. This genome's genes are matched to them by orthology.
Class: Metabolism > Metabolism of other amino acids

[Reactions]
- 5-Oxoproline => L-Glutamate. ATP + 5-Oxoproline + 2 H2O <=> ADP + Orthophosphate + L-Glutamate (R00251, EC 3.5.2.9). Catalysed by 5-oxoprolinase (ATP-hydrolysing) subunit A: PPA0282.
- Cys-Gly => Glycine + L-Cysteine. Cys-Gly + H2O <=> L-Cysteine + Glycine (R00899, EC 3.4.11.1, 3.4.11.2). Catalysed by leucyl aminopeptidase: PPA0694; aminopeptidase N: PPA1627, PPA1979.
- R-S-Cysteinylglycine => S-Substituted L-cysteine + Glycine. R-S-Cysteinylglycine + H2O <=> S-Substituted L-cysteine + Glycine (R04951, EC 3.4.11.1, 3.4.11.2). Catalysed by leucyl aminopeptidase: PPA0694; aminopeptidase N: PPA1627, PPA1979.
- NADP+ => NADPH. Isocitrate + NADP+ <=> 2-Oxoglutarate + CO2 + NADPH + H+ (R00267, EC 1.1.1.42). Catalysed by isocitrate dehydrogenase: PPA1738.
- NADP+ => NADPH. 6-Phospho-D-gluconate + NADP+ <=> D-Ribulose 5-phosphate + CO2 + NADPH + H+ (R01528, EC 1.1.1.44). Catalysed by 6-phosphogluconate dehydrogenase: PPA1629.
- NADP+ => NADPH. beta-D-Glucose 6-phosphate + NADP+ <=> D-Glucono-1,5-lactone 6-phosphate + NADPH + H+ (R02736, EC 1.1.1.363, 1.1.1.49). Catalysed by glucose-6-phosphate 1-dehydrogenase: PPA1563.
